Integrated stress response (ISR) signaling pathway - Chlamydia pecorum P787
KEGG pathway cpec04156
Organism: Chlamydia pecorum P787 (Prokaryotes > Bacteria > Chlamydiota > Chlamydia)
Genes are placed on KEGG's reference pathway by orthology. The organism may not use every step.
Class: Cellular Processes > Cell growth and death

[Genes]
- CPE3_0587: tRNA-Met [K14230]
- CPE3_0588: tRNA-Met [K14230]
- CPE3_0670: tRNA-Met [K14230]
- dnaK (CPE3_0246): molecular chaperone [K04043]
- CPE3_0610: chaperonin, 60kDa [K04077; EC 5.6.1.7]
- groEL_1 (CPE3_0942): chaperonin, 60kDa [K04077; EC 5.6.1.7]
